AGORA2 Escherichia coli 4 0522: Xenobiotics metabolism
Organism: Escherichia coli 4 0522
35 reactions and 41 genes.

reaction | equation | compartment | EC | gene rule | PMID
2-Aryl-2-methylmalonate carboxy-lyase | 2-Aryl-2-methylmalonate + H+ <-> 2-Arylpropionate + CO2 | cytosol | - | WP_001283499.1 or EC40522_RS26190 | -
alcophosphamide:NAD+ oxidoreductase | Aldophosphamide + H+ + NADH <-> Alcophosphamide + NAD+ | cytosol | - | EC40522_RS21030 or EC40522_RS07940 or EC40522_RS00415 or EC40522_RS23390 or WP_024174017.1 or EC40522_RS04355 or WP_001345756.1 or WP_000737339.1 | -
2-carboxybenzaldehyde dehydrogenase | H2O + NAD+ + o-Formylbenzoic acid <-> 2 H+ + NADH + Phthalate | cytosol | - | EC40522_RS11360 or WP_001289165.1 or WP_000799956.1 | -
Cyclohexylamine:oxygen oxidoreductase (deaminating) | Cyclohexylamine + H2O + O2 -> Cyclohexanone + Hydrogen peroxide + Ammonium | cytosol | - | EC40522_RS27140 or WP_001094499.1 | -
(1-Hydroxycyclohexan-1-yl)acetyl-CoA cyclohexanone-lyase | (1-Hydroxycyclohexan-1-yl)acetyl-CoA <-> Acetyl-CoA + Cyclohexanone + H+ | cytosol | - | WP_001013499.1 or EC40522_RS23510 | -
cis-3-Chloro-2-propene-1-ol:NAD+ oxidoreductase | cis-3-Chloro-2-propene-1-ol + NAD+ <-> cis-3-Chloroallyl aldehyde + H+ + NADH | cytosol | - | EC40522_RS04355 or WP_000737339.1 or WP_001345756.1 or EC40522_RS07940 or EC40522_RS23390 or EC40522_RS00415 or WP_024174017.1 or EC40522_RS21030 | -
Cephalosporin-C acetylhdrolase | Cephalosporin C + H2O <-> Acetate + Deacetylcephalosporin C + H+ | cytosol | - | WP_001345115.1 | -
Malonyl-CoA:3,4-dichloroaniline N-malonyltransferase | 3,4-Dichloroaniline + Malonyl-CoA <-> N-(3,4-Dichlorophenyl)-malonamate + CoA | cytosol | - | EC40522_RS08015 or WP_000187896.1 | -
Dichloromethane chloride-lyase (chloride-hydrolysing) | Dichloromethane + H2O <-> 2 Hydrochloric Acid + formaldehyde | cytosol | - | EC40522_RS01605 or EC40522_RS03760 or WP_000281681.1 | -
formaldehyde:NAD+ oxidoreductase (mycothiol-formylating) | formaldehyde + Mycothiol + NAD+ <-> H+ + NADH + S-Formylmycothiol | cytosol | - | WP_000799956.1 or WP_001289165.1 or EC40522_RS11360 | -
5,6-dihydro-5-fluorouracil amidohydrolase | 5,6-Dihydro-5-fluorouracil + H2O <-> alpha-Fluoro-beta-ureidopropionic acid + H+ | cytosol | - | EC40522_RS24760 | -
5-deoxy-5-fluorocytidine aminohydrolase | 5-Deoxy-5-fluorocytidine + H2O + H+ <-> 5-Deoxy-5-fluorouridine + Ammonium | cytosol | - | EC40522_RS14385 | -
N-Formimino-L-aspartate iminohydrolase | H2O + N-Formimino-L-aspartate <-> N-Formyl-L-aspartate + Ammonium | cytosol | - | EC40522_RS14320 | -
ATP:5-fluorodeoxyuridine 5-phosphotransferase | 5-Fluorodeoxyuridine + ATP <-> 5-Fluorodeoxyuridine monophosphate + ADP | cytosol | - | WP_001173673.1 | -
ATP:5-fluorouridine 5-phosphotransferase | 5-Fluorouridine + ATP <-> 5-Fluorouridine monophosphate + ADP | cytosol | - | WP_000808376.1 or EC40522_RS05810 | -
5-fluorouridine monophosphate:diphosphate phospho-alpha-D-ribosyl-transferase | 5-Fluorouracil + H+ + 5-Phospho-alpha-D-ribose 1-diphosphate <-> 5-Fluorouridine monophosphate + Diphosphate | cytosol | - | WP_000334220.1 or EC40522_RS18565 | -
ATP:guanidinoethyyl-methyl-phosphate phosphotransferase | ATP + Guanidinoethyl methyl phosphate <-> ADP + H+ + N-Phosphoguanidinoethyl methyl phosphate | cytosol | - | EC40522_RS26780 | -
4-Hydroxybenzoylformate carboxy-lyase | 4-Hydroxybenzoylformate + H+ <-> 4-Hydroxybenzaldehyde (iJN746) + CO2 | cytosol | - | EC40522_RS12895 | -
Trichloroethanol:NAD+ Oxidoreductase | Chloral Hydrate + H+ + NADH -> Trichloroethanol + H2O + NAD+ | cytosol | 1.1.1.1 | EC40522_RS21030 or EC40522_RS07940 or EC40522_RS00415 or EC40522_RS23390 or WP_024174017.1 or WP_001345756.1 or WP_000737339.1 or EC40522_RS04355 | -
4-Hydroxymethylsalicylaldehyde: NAD+ Oxidoreductase | 2-Hydroxy-4-hydroxymethyl-benzaldehyde + H2O + NAD+ <-> 4-Hydroxymethylsalicylate + 2 H+ + NADH | cytosol | - | WP_001289165.1 or EC40522_RS11360 or WP_000799956.1 | -
1-Hydroxy-2-naphthaldehyde: NAD+ Oxidoreductase | 1-Hydroxy-2-naphthaldehyde + H2O + NAD+ <-> 1-Hydroxy-2-naphthoate + 2 H+ + NADH | cytosol | - | WP_000799956.1 or EC40522_RS11360 or WP_001289165.1 | -
2-hydroxy-6-oxocyclohexane-1-carbonyl-CoA hydrolase (decyclizing) | 6-Oxo-2-hydroxycyclohexane-1-carboxyl-CoA + H2O <-> 3-Hydroxypimelyl-CoA + H+ | cytosol | - | EC40522_RS23525 or EC40522_RS19435 | -
4-hydroxy-5-phenyltetrahydro-1,3-oxazin-2-one:NAD+ oxidoreductase | 4-Hydroxy-5-phenyltetrahydro-1,3-oxazin-2-one + NAD+ <-> 5-Phenyl-1,3-oxazinane-2,4-dione + H+ + NADH | cytosol | - | EC40522_RS21030 or WP_024174017.1 or EC40522_RS23390 or EC40522_RS00415 or EC40522_RS07940 or EC40522_RS04355 or WP_001345756.1 or WP_000737339.1 | -
3-Isopropylbut-3-enoyl-CoA thioesterase | 3-Isopropylbut-3-enoyl-CoA + H2O <-> 3-Isopropylbut-3-enoic acid + CoA + 2 H+ | cytosol | - | EC40522_RS23525 or EC40522_RS19435 | -
2-Ketocyclohexane-1-carboxyl-CoA Hydrolase | 2-Oxocyclohexane-1-carbonyl-CoA + H2O <-> 2 H+ + Pimeloyl-CoA | cytosol | - | EC40522_RS19435 or EC40522_RS23525 | -
ATP:5-methyldeoxycytidine-5-phosphate phosphotransferase | ATP + Deoxy-5-methylcytidylate <-> 5-Methyldeoxycytidine diphosphate + ADP | cytosol | - | WP_000224573.1 | -
3-Methylsalicylaldehyde: NAD+ Oxidoreductase | H2O + 2-Hydroxy-3-methylbenzaldehyde + NAD+ <-> 3-Methylsalicylate + 2 H+ + NADH | cytosol | - | WP_000799956.1 or WP_001289165.1 or EC40522_RS11360 | -
1-Naphthaldehyde: NAD+ Oxidoreductase | 1-Naphthaldehyde + H2O + NAD+ <-> alpha-Naphthoic acid + 2 H+ + NADH | cytosol | - | EC40522_RS11360 or WP_001289165.1 or WP_000799956.1 | -
2-Naphthaldehyde: NAD+ Oxidoreductase | 2-Naphthaldehyde + H2O + NAD+ <-> beta-Naphthoic acid + 2 H+ + NADH | cytosol | - | WP_000799956.1 or EC40522_RS11360 or WP_001289165.1 | -
Penicillin hydrolase | H2O + Penicillin <-> H+ + Penicilloic acid | cytosol | - | EC40522_RS24760 | -
Penicillin G Hydrolase | H2O + Penicillin G -> Benzylpenicilloic acid + H+ | cytosol | - | EC40522_RS24760 | -
2-phenyl-1,3-propanediol monocarbamate:NAD+ oxidoreductase | 2-Phenyl-1,3-propanediol monocarbamate + NAD+ <-> 3-Carbamoyl-2-phenylpropionaldehyde + H+ + NADH | cytosol | - | EC40522_RS07940 or EC40522_RS00415 or EC40522_RS23390 or WP_024174017.1 or EC40522_RS21030 or EC40522_RS04355 or WP_001345756.1 or WP_000737339.1 | -
trans-3-Chloro-2-propene-1-ol:NAD+ oxidoreductase | NAD+ + trans-3-Chloro-2-propene-1-ol <-> H+ + NADH + trans-3-Chloroallyl aldehyde | cytosol | - | EC40522_RS07940 or EC40522_RS00415 or EC40522_RS23390 or WP_024174017.1 or EC40522_RS21030 or WP_000737339.1 or WP_001345756.1 or EC40522_RS04355 | -
6-thioinosine 5-monophosphate:NAD+ oxidoreductase | 6-Thioinosine 5-monophosphate + H2O + NAD+ <-> 6-Thioxanthine 5-monophosphate + H+ + NADH | cytosol | - | WP_001299507.1 | -
ATP:viomycin O-phosphotransferase | ATP + Viomycin <-> ADP + H+ + O-Phosphoviomycin | cytosol | - | EC40522_RS02855 or WP_000002907.1 or WP_000024297.1 or EC40522_RS17215 | -

Genes: WP_001283499.1, EC40522_RS26190, EC40522_RS21030, EC40522_RS07940, EC40522_RS00415, EC40522_RS23390, WP_024174017.1, EC40522_RS04355, WP_001345756.1, WP_000737339.1, EC40522_RS11360, WP_001289165.1, WP_000799956.1, EC40522_RS27140, WP_001094499.1, WP_001345115.1, EC40522_RS08015, WP_000187896.1, EC40522_RS01605, EC40522_RS03760, WP_000281681.1, EC40522_RS24760, EC40522_RS14385, EC40522_RS14320, WP_001173673.1, WP_000808376.1, EC40522_RS05810, WP_000334220.1, EC40522_RS18565, EC40522_RS26780, EC40522_RS12895, WP_001013499.1, EC40522_RS23510, EC40522_RS23525, EC40522_RS19435, WP_000224573.1, WP_001299507.1, EC40522_RS02855, WP_000002907.1, WP_000024297.1, EC40522_RS17215